One subsystem of Generic genome-scale metabolic model of Homo sapiens (QuantitativeBiology/ai-hackathon-humangem), a genome-scale metabolic model of Homo sapiens: 33 reactions and 16 genes.

- H2O + sulfoglycolithocholate => glycolithocholate + H+ + sulfate in the cytosol. steroid sulfatase (sulfoglycolithocholate) (EC 3.1.6.2), encoded by STS. PMID 1606923, 10049998. MetaNetX MNXR158459.
- ATP + cholate + CoA => AMP + choloyl-CoA + PPi in the endoplasmic reticulum. Cholate:CoA ligase (AMP-forming) (EC 6.2.1.7), encoded by SLC27A5 or SLC27A2. PMID 10749848, 10884298, 438652. Rhea 23535, 23532; KEGG R02794; MetaNetX MNXR189050.
- cholate [extracellular] + GSH [cytosol] + HCO3- [cytosol] <=> cholate [cytosol] + GSH [extracellular] + HCO3- [extracellular]. solute carrier organic anion transporter (cholate), encoded by SLCO1A2 or SLCO1B3. PMID 11076394, 11076396, 14579113. MetaNetX MNXR106036.
- cholate [extracellular] + glutathionyl-leukotriene C4 [cytosol] + HCO3- [cytosol] <=> cholate [cytosol] + glutathionyl-leukotriene C4 [extracellular] + HCO3- [extracellular]. solute carrier organic anion transporter (cholate), encoded by SLCO1A2 or SLCO1B3. PMID 11076394, 11076396, 14579113. MetaNetX MNXR106048.
- cholate [extracellular] + HCO3- [cytosol] + S-glutathionyl-2-4-dinitrobenzene [cytosol] <=> cholate [cytosol] + HCO3- [extracellular] + S-glutathionyl-2-4-dinitrobenzene [extracellular]. solute carrier organic anion transporter (cholate), encoded by SLCO1A2 or SLCO1B3. PMID 11076394, 11076396, 14579113. MetaNetX MNXR106049.
- cholate [extracellular] + HCO3- [cytosol] + S-glutathionyl-ethacrynic acid [cytosol] <=> cholate [cytosol] + HCO3- [extracellular] + S-glutathionyl-ethacrynic acid [extracellular]. solute carrier organic anion transporter (cholate), encoded by SLCO1A2 or SLCO1B3. PMID 11076394, 11076396, 14579113. MetaNetX MNXR106050.
- glycocholate [extracellular] + GSH [cytosol] + HCO3- [cytosol] <=> glycocholate [cytosol] + GSH [extracellular] + HCO3- [extracellular]. solute carrier organic anion transporter (glycocholate), encoded by SLCO1A2 or SLCO1B3. PMID 11076394, 11076396, 14579113. MetaNetX MNXR106037.
- ATP [cytosol] + glycocholate [cytosol] + H2O [cytosol] => ADP [cytosol] + glycocholate [extracellular] + H+ [cytosol] + Pi [cytosol]. glycocholate phosphorylation, encoded by ABCB11 or ABCC3 or ABCC4 or SLC51A or SLC51B or ABCC11. PMID 12663868, 17404808, 11076396. Rhea 50057, 50056; MetaNetX MNXR100072.
- glycocholate [extracellular] + Na+ [extracellular] => glycocholate [cytosol] + Na+ [cytosol]. solute carrier (glycocholate), encoded by SLC10A1 or SLC10A2. PMID 15297262. MetaNetX MNXR163355.
- glutathionyl-leukotriene C4 [cytosol] + glycocholate [extracellular] + HCO3- [cytosol] <=> glutathionyl-leukotriene C4 [extracellular] + glycocholate [cytosol] + HCO3- [extracellular]. solute carrier organic anion transporter (glutathionyl-leukotriene C4), encoded by SLCO1A2 or SLCO1B3. PMID 11076394, 11076396, 14579113. MetaNetX MNXR106051.
- chenodiol [extracellular] + glutathionyl-leukotriene C4 [cytosol] + HCO3- [cytosol] <=> chenodiol [cytosol] + glutathionyl-leukotriene C4 [extracellular] + HCO3- [extracellular]. solute carrier organic anion transporter (chenodiol), encoded by SLCO1A2 or SLCO1B3. PMID 11076394, 11076396, 14579113. MetaNetX MNXR106054.
- ATP [cytosol] + chenodiol [cytosol] + H2O [cytosol] => ADP [cytosol] + chenodiol [extracellular] + H+ [cytosol] + Pi [cytosol]. ATP binding cassette subfamily C (chenodiol), encoded by ABCC2 or ABCC1. PMID 14716480, 15209530, 15297262. MetaNetX MNXR105414.
- chenodiol [extracellular] + 2 Na+ [extracellular] => chenodiol [cytosol] + 2 Na+ [cytosol]. solute carrier (chenodiol), encoded by SLC10A1 or SLC10A2. PMID 11076396, 11819755, 17404808, 6384004. MetaNetX MNXR105478.
- chenodiol [extracellular] + HCO3- [cytosol] + S-glutathionyl-2-4-dinitrobenzene [cytosol] <=> chenodiol [cytosol] + HCO3- [extracellular] + S-glutathionyl-2-4-dinitrobenzene [extracellular]. solute carrier organic anion transporter (chenodiol), encoded by SLCO1A2 or SLCO1B3. PMID 11076394, 11076396, 14579113. MetaNetX MNXR106055.
- chenodiol [extracellular] + HCO3- [cytosol] + S-glutathionyl-ethacrynic acid [cytosol] <=> chenodiol [cytosol] + HCO3- [extracellular] + S-glutathionyl-ethacrynic acid [extracellular]. solute carrier organic anion transporter (chenodiol), encoded by SLCO1A2 or SLCO1B3. PMID 11076394, 11076396, 14579113. MetaNetX MNXR106056.
- GSH [cytosol] + HCO3- [cytosol] + taurocholate [extracellular] <=> GSH [extracellular] + HCO3- [extracellular] + taurocholate [cytosol]. solute carrier organic anion transporter (GSH), encoded by SLCO1A2 or SLCO1B3. PMID 11076394, 11076396, 14579113. MetaNetX MNXR106038.
- GSH [cytosol] + HCO3- [cytosol] + taurochenodeoxycholate [extracellular] <=> GSH [extracellular] + HCO3- [extracellular] + taurochenodeoxycholate [cytosol]. solute carrier organic anion transporter (GSH), encoded by SLC7A9 or SLCO1A2 or SLCO1B3. PMID 11076394, 11076396, 14579113. MetaNetX MNXR106039.
- glycocholate [extracellular] + HCO3- [cytosol] + S-glutathionyl-2-4-dinitrobenzene [cytosol] <=> glycocholate [cytosol] + HCO3- [extracellular] + S-glutathionyl-2-4-dinitrobenzene [extracellular]. solute carrier organic anion transporter (glycocholate), encoded by SLCO1A2 or SLCO1B3. PMID 11076394, 11076396, 14579113. MetaNetX MNXR106052.
- glycocholate [extracellular] + HCO3- [cytosol] + S-glutathionyl-ethacrynic acid [cytosol] <=> glycocholate [cytosol] + HCO3- [extracellular] + S-glutathionyl-ethacrynic acid [extracellular]. solute carrier organic anion transporter (glycocholate), encoded by SLCO1A2 or SLCO1B3. PMID 11076394, 11076396, 14579113. MetaNetX MNXR106053.
- glutathionyl-leukotriene C4 [cytosol] + HCO3- [cytosol] + taurocholate [extracellular] <=> glutathionyl-leukotriene C4 [extracellular] + HCO3- [extracellular] + taurocholate [cytosol]. solute carrier organic anion transporter (glutathionyl-leukotriene C4), encoded by SLCO1A2 or SLCO1B3. PMID 11076394, 11076396, 14579113. MetaNetX MNXR106057.
- glutathionyl-leukotriene C4 [cytosol] + HCO3- [cytosol] + taurochenodeoxycholate [extracellular] <=> glutathionyl-leukotriene C4 [extracellular] + HCO3- [extracellular] + taurochenodeoxycholate [cytosol]. solute carrier organic anion transporter (glutathionyl-leukotriene C4), encoded by SLC7A9 or SLCO1A2 or SLCO1B3. PMID 11076394, 11076396, 14579113. MetaNetX MNXR106060.
- HCO3- [cytosol] + S-glutathionyl-2-4-dinitrobenzene [cytosol] + taurocholate [extracellular] <=> HCO3- [extracellular] + S-glutathionyl-2-4-dinitrobenzene [extracellular] + taurocholate [cytosol]. solute carrier organic anion transporter (S-glutathionyl-2-4-dinitrobenzene), encoded by SLCO1A2 or SLCO1B3. PMID 11076394, 11076396, 14579113. MetaNetX MNXR106058.
- HCO3- [cytosol] + S-glutathionyl-ethacrynic acid [cytosol] + taurocholate [extracellular] <=> HCO3- [extracellular] + S-glutathionyl-ethacrynic acid [extracellular] + taurocholate [cytosol]. solute carrier organic anion transporter (S-glutathionyl-ethacrynic acid), encoded by SLCO1A2 or SLCO1B3. PMID 11076394, 11076396, 14579113. MetaNetX MNXR106059.
- HCO3- [cytosol] + S-glutathionyl-2-4-dinitrobenzene [cytosol] + taurochenodeoxycholate [extracellular] <=> HCO3- [extracellular] + S-glutathionyl-2-4-dinitrobenzene [extracellular] + taurochenodeoxycholate [cytosol]. solute carrier organic anion transporter (S-glutathionyl-2-4-dinitrobenzene), encoded by SLC7A9 or SLCO1A2 or SLCO1B3. PMID 11076394, 11076396, 14579113. MetaNetX MNXR106061.
- HCO3- [cytosol] + S-glutathionyl-ethacrynic acid [cytosol] + taurochenodeoxycholate [extracellular] <=> HCO3- [extracellular] + S-glutathionyl-ethacrynic acid [extracellular] + taurochenodeoxycholate [cytosol]. solute carrier organic anion transporter (S-glutathionyl-ethacrynic acid), encoded by SLCO1A2 or SLCO1B3. PMID 11076394, 11076396, 14579113. MetaNetX MNXR106062.
- ATP [cytosol] + H2O [cytosol] + taurochenodeoxycholate [cytosol] => ADP [cytosol] + H+ [cytosol] + Pi [cytosol] + taurochenodeoxycholate [extracellular]. taurochenodeoxycholate phosphorylation, encoded by ABCB11 or ABCC1 or ABCC3 or ABCC4 or SLC51A or SLC51B. PMID 12663868, 17404808, 11076396. Rhea 50065, 50064; MetaNetX MNXR207149.
- 2 Na+ [extracellular] + taurochenodeoxycholate [extracellular] => 2 Na+ [cytosol] + taurochenodeoxycholate [cytosol]. solute carrier (taurochenodeoxycholate), encoded by SLC10A1 or SLC10A2. PMID 11076396, 11819755, 17404808, 6384004. Rhea 71923; MetaNetX MNXR105479.
- ATP [cytosol] + H2O [cytosol] + taurocholate [cytosol] => ADP [cytosol] + H+ [cytosol] + Pi [cytosol] + taurocholate [extracellular]. taurocholate phosphorylation, encoded by ABCB11 or ABCC3 or ABCC4 or SLC51A or SLC51B or ABCC11. PMID 12663868, 17404808, 11076396. Rhea 50053, 50052; MetaNetX MNXR104744.
- 2 Na+ [extracellular] + taurocholate [extracellular] => 2 Na+ [cytosol] + taurocholate [cytosol]. solute carrier (taurocholate), encoded by SLC10A1 or SLC10A2. PMID 11076396, 11819755, 17404808, 6384004. Rhea 71875; MetaNetX MNXR104743.
- glycocholate [extracellular] + 2 Na+ [extracellular] => glycocholate [cytosol] + 2 Na+ [cytosol]. solute carrier (glycocholate), encoded by SLC10A1 or SLC10A2. PMID 11076396, 11819755, 17404808, 6384004. Rhea 71935; MetaNetX MNXR100071.
- ATP [cytosol] + bilirubin-bisglucuronoside [cytosol] + H2O [cytosol] => ADP [cytosol] + bilirubin-bisglucuronoside [extracellular] + H+ [cytosol] + Pi [cytosol]. ATP binding cassette subfamily C (bilirubin-bisglucuronoside), encoded by ABCC2 or ABCC1 or ABCC3. PMID 16983557, 16847695. MetaNetX MNXR96252.
- glycochenodeoxycholate [extracellular] + 2 Na+ [extracellular] => glycochenodeoxycholate [cytosol] + 2 Na+ [cytosol]. solute carrier (glycochenodeoxycholate), encoded by SLC10A1 or SLC10A2. PMID 11076396, 11819755, 17404808, 6384004. Rhea 72059; MetaNetX MNXR105480.
- ATP [cytosol] + glycochenodeoxycholate [cytosol] + H2O [cytosol] => ADP [cytosol] + glycochenodeoxycholate [extracellular] + H+ [cytosol] + Pi [cytosol]. glycochenodeoxycholate phosphorylation, encoded by ABCB11 or ABCC3 or ABCC4 or SLC51A or SLC51B. PMID 12663868, 17404808, 11076396. Rhea 50061, 50060; MetaNetX MNXR105429.

Subsystem: Bile acid recycling